Pentose phosphate pathway in Prevotella stercorea (metagenomic species pangenome msp_0275)
Subsystem of Gut microbiome atlas model msp_0275, a genome-scale metabolic model of Prevotella stercorea (metagenomic species pangenome msp_0275). It holds 16 reactions.
The model file names no subsystems; reactions are grouped by the subsystem or pathway that their identifiers have in BiGG, VMH, KEGG or MetaCyc, so a group may be only a fragment of its pathway.

1. ATP:D-ribose 5-phosphotransferase (rxn00772), EC 2.7.1.15
   ATP + D-Ribose → ADP + ribose-5-phosphate  (cytosol)

2. ATP:D-ribose-5-phosphate pyrophosphotransferase (rxn00770), EC 2.7.6.1
   ATP + ribose-5-phosphate → AMP + PRPP  (cytosol)

3. D-Ribose-5-phosphate ketol-isomerase (rxn00777), EC 5.3.1.6
   ribose-5-phosphate ⇌ D-Ribulose5-phosphate  (cytosol)

4. 6-Phospho-D-gluconate:NADP+ 2-oxidoreductase (decarboxylating) (rxn01115), EC 1.1.1.44
   NADP + 6-Phospho-D-gluconate ⇌ NADPH + CO2 + D-Ribulose5-phosphate  (cytosol)

5. D-Ribulose-5-phosphate 3-epimerase (rxn01116), EC 5.1.3.1
   D-Ribulose5-phosphate ⇌ D-Xylulose5-phosphate  (cytosol)

6. D-Ribose 1,5-phosphomutase (rxn00778), EC 5.4.2.2, 5.4.2.7
   Ribose 1-phosphate ⇌ ribose-5-phosphate  (cytosol)

7. 2-Deoxy-D-ribose-5-phosphate acetaldehyde-lyase (rxn00784), EC 4.1.2.4
   deoxyribose-5-phosphate ⇌ Acetaldehyde + Glyceraldehyde3-phosphate  (cytosol)

8. Sedoheptulose-7-phosphate:D-glyceraldehyde-3-phosphate (rxn01200), EC 2.2.1.1
   Glyceraldehyde3-phosphate + Sedoheptulose7-phosphate → ribose-5-phosphate + D-Xylulose5-phosphate  (cytosol)

9. beta-D-Glucose:NAD+ 1-oxoreductase (rxn01108), EC 1.1.1.47
   NAD + beta-D-Glucose ⇌ NADH + H+ + Gluconolactone  (cytosol)

10. beta-D-Glucose:NADP+ 1-oxoreductase (rxn01109), EC 1.1.1.47
   NADP + beta-D-Glucose ⇌ NADPH + H+ + Gluconolactone  (cytosol)

11. ATP:2-dehydro-3-deoxy-D-gluconate 6-phosphotransferase (rxn01123), EC 2.7.1.45
   ATP + 2-keto-3-deoxygluconate → ADP + 2-Keto-3-deoxy-6-phosphogluconate  (cytosol)

12. beta-D-Glucose-6-phosphate:NADP+ 1-oxoreductase (rxn01975), EC 1.1.1.49
   NADP + beta-D-Glucose 6-phosphate ⇌ NADPH + H+ + 6-phospho-D-glucono-1-5-lactone  (cytosol)

13. 6-Phospho-D-glucono-1,5-lactone lactonohydrolase (rxn01476), EC 3.1.1.31
   H2O + 6-phospho-D-glucono-1-5-lactone → H+ + 6-Phospho-D-gluconate  (cytosol)

14. Deoxyribokinase (rxn01987), EC 2.7.1.15
   ADP + deoxyribose-5-phosphate ⇌ ATP + Thyminose  (cytosol)

15. D-glucose:ubiquinone oxidoreductase (rxn07122), EC 1.1.5.2
   D-Glucose + Q → Gluconolactone + QH2  (cytosol)

16. glycerate kinase (rxn08647), EC 2.7.1.31
   ATP + Glycerate → ADP + 2-Phospho-D-glycerate  (cytosol)